EMBL GEMs Megamonas funiformis YIT 11815: Transport, Outer Membrane
Organism: Megamonas funiformis YIT 11815
9 reactions and 9 genes.
The model file names no subsystems; reactions are grouped by the subsystem or pathway that their identifiers have in BiGG, VMH, KEGG or MetaCyc, so a group may be only a fragment of its pathway.

reaction | equation | compartment | EC | gene rule | PMID
Fe-enterobactin transport via ton system (extracellular) | Fe-enterobactin [extracellular space] + H+ [periplasm] -> H+ [cytosol] + Fe-enterobactin [periplasm] | several | - | - | -
4-hydroxyphenylacetate transport via diffusion (extracellular to periplasm) | 4-Hydroxyphenylacetate [extracellular space] <-> 4-Hydroxyphenylacetate [periplasm] | several | - | WP_008538565.1 | -
KDO(2)-lipid IV A transport via vector (periplasm to extracellular) | KDO(2)-lipid IV(A) [periplasm] -> KDO(2)-lipid IV(A) [extracellular space] | several | - | - | -
Protoheme transport irreversible out via diffusion (periplasm to extracellular) | Protoheme [periplasm] -> Protoheme [extracellular space] | several | - | - | -
Salmochelin S4 Fe III transport via ton system extracellular | H+ [periplasm] + Salmochelin-S4-Fe-III [extracellular space] -> H+ [cytosol] + Salmochelin-S4-Fe-III [periplasm] | several | - | (WP_008537419.1 and WP_008537452.1 and WP_008537465.1 and WP_008539396.1) or (WP_008537419.1 and WP_008537452.1 and WP_008537466.1 and WP_008539396.1) | -
Novobiocin transport via diffusion (extracellular to periplasm) | Novobiocin [extracellular space] <-> Novobiocin [periplasm] | several | - | none (spontaneous) | -
Novobiocin transport via TolC system | H+ [periplasm] + Novobiocin [periplasm] -> H+ [cytosol] + Novobiocin [extracellular space] | several | - | WP_008539643.1 and WP_008539645.1 and WP_008539743.1 | -
Rifampin transport via diffusion (extracellular to periplasm) | Rifampin [extracellular space] <-> Rifampin [periplasm] | several | - | none (spontaneous) | -
Rifampin transport via TolC system | H+ [periplasm] + Rifampin [periplasm] -> H+ [cytosol] + Rifampin [extracellular space] | several | - | WP_008539643.1 and WP_008539645.1 and WP_008539743.1 | -

Genes: WP_008538565.1, WP_008539643.1, WP_008539645.1, WP_008539743.1, WP_008537419.1, WP_008537452.1, WP_008537465.1, WP_008539396.1, WP_008537466.1